KBase model GCF_000018105.1: Porphyrin and chlorophyll metabolism
Organism: Acaryochloris marina MBIC11017
47 reactions and 47 genes.
The model file names no subsystems; reactions are grouped by the subsystem or pathway that their identifiers have in BiGG, VMH, KEGG or MetaCyc, so a group may be only a fragment of its pathway.

- 4 H+ + UroporphyrinogenI <-> 4 CO2 + CoproporphyrinogenI in the cytosol. Uroporphyrinogen I carboxy-lyase (EC 4.1.1.37), encoded by AM1_RS28565.
- NADPH + H+ + Divinyl chlorophyllide a <-> NADP + Chlorophyllide in the cytosol. chlorophyllide-a:NADP+ oxidoreductase (EC 1.3.1.75), encoded by AM1_RS10785.
- H2O + ATP + H+ + Protochlorophyllide <-> ADP + Phosphate + Chlorophyllide in the cytosol. ATP-dependent ferredoxin:protochlorophyllide-a 7,8-oxidoreductase (EC 1.18.-.-, 1.3.7.7), encoded by AM1_RS06450 or AM1_RS06865 or AM1_RS06455.
- H+ + Chlorophyllide + Phytyl diphosphate <-> PPi + Chlorophyll a in the cytosol. chlorophyllide-a:phytyl-diphosphate phytyltransferase (EC 2.5.1.62), encoded by AM1_RS04525.
- NADP + Chlorophyllide <-> NADPH + H+ + Protochlorophyllide in the cytosol. Chlorophyllide-a:NADP+ 7,8-oxidoreductase (EC 1.3.1.33), encoded by AM1_RS05280.
- NADPH + H+ + Divinylprotochlorophyllide <-> NADP + Protochlorophyllide in the cytosol. chlorophyllide-a:NADP+ oxidoreductase (EC 1.3.1.75), encoded by AM1_RS10785.
- S-Adenosyl-L-methionine + Precorrin 2 <-> S-Adenosyl-homocysteine + H+ + Precorrin 3A in the cytosol. S-Adenosyl-L-methionine:precorrin-4 C20-methyltransferase (EC 2.1.1.130), encoded by AM1_RS08235.
- S-Adenosyl-L-methionine + Cobalt-precorrin 4 <-> S-Adenosyl-homocysteine + H+ + Cobalt-precorrin 5 in the cytosol. cobalt-precorrin-4 methyltransferase (EC 2.1.1.133), encoded by AM1_RS20765.
- S-Adenosyl-L-methionine + Precorrin 4 <-> S-Adenosyl-homocysteine + H+ + Precorrin 5 in the cytosol. S-adenosyl-L-methionine:precorrin-4 C11 methyltransferase (EC 2.1.1.133), encoded by AM1_RS20765.
- S-Adenosyl-L-methionine + Precorrin 3B <-> S-Adenosyl-homocysteine + 2 H+ + Precorrin 4 in the cytosol. S-Adenosyl-L-methionine:precorrin-3B C17-methyltransferase (EC 2.1.1.131), encoded by AM1_RS21245.
- S-Adenosyl-L-methionine + Cobalt-precorrin 3 <-> S-Adenosyl-homocysteine + Cobalt-precorrin 4 in the cytosol. precorrin-3B C17-methyltransferase (EC 2.1.1.131), encoded by AM1_RS21245.
- S-Adenosyl-L-methionine + Mg-protoporphyrin IX <-> S-Adenosyl-homocysteine + Mg-Protoporphyrin IX 13-monomethyl ester in the cytosol. S-adenosyl-L-methionine:magnesium-protoporphyrin-IX O-methyltransferase (EC 2.1.1.11), encoded by AM1_RS16660.
- NADPH + O2 + H+ + Mg-Protoporphyrin IX 13-monomethyl ester <-> H2O + NADP + 13(1)-Hydroxy-Mg-protoporphyrin IX 13-monomethyl ester in the cytosol. magnesium-protoporphyrin-IX 13-monomethyl ester,NADPH:oxygen oxidoreductase (hydroxylating) (EC 1.14.13.81), encoded by AM1_RS02020 and AM1_RS10305.
- NADPH + O2 + H+ + 13(1)-Hydroxy-Mg-protoporphyrin IX 13-monomethyl ester <-> 2 H2O + NADP + 13(1)-Oxo-Mg-protoporphyrin IX 13-monomethyl ester in the cytosol. magnesium-protoporphyrin-IX 13-monomethyl ester,NADPH:oxygen oxidoreductase (hydroxylating) (EC 1.14.13.81), encoded by AM1_RS02020 and AM1_RS10305.
- NADPH + O2 + 13(1)-Oxo-Mg-protoporphyrin IX 13-monomethyl ester <-> 2 H2O + NADP + Divinylprotochlorophyllide in the cytosol. magnesium-protoporphyrin-IX 13-monomethyl ester,NADPH:oxygen oxidoreductase (hydroxylating) (EC 1.14.13.81), encoded by AM1_RS02020 and AM1_RS10305.
- NADP + Divinyl chlorophyllide a <-> NADPH + H+ + Divinylprotochlorophyllide in the cytosol. chlorophyllide-a:NADP+ 7,8-oxidoreductase (EC 1.3.1.33), encoded by AM1_RS05280.
- ATP + H+ + Cob(I)yrinate diamide <-> Triphosphate + Adenosyl cobyrinate diamide in the cytosol. ATP:cob(I)yrinic acid-a,c-diamide Cobeta-adenosyltransferase (EC 2.5.1.17), encoded by AM1_RS12935 and AM1_RS21260 and AM1_RS03690.
- ATP + H+ + Cobinamide <-> Triphosphate + Adenosyl cobinamide in the cytosol. ATP:cobinamide Cobeta-adenosyltransferase (EC 2.5.1.17), encoded by AM1_RS12935 and AM1_RS03690 and AM1_RS21260.
- ATP + Adenosyl cobinamide <-> ADP + H+ + Adenosyl cobinamide phosphate in the cytosol. Adenosyl cobinamide kinase (EC 2.7.1.156), encoded by AM1_RS25950.
- ATP + (R)-1-Aminopropan-2-yl phosphate + Adenosylcobyric acid <-> ADP + Phosphate + H+ + Adenosyl cobinamide phosphate in the cytosol. adenosylcobyric acid:(R)-1-aminopropan-2-yl phosphate ligase (EC 6.3.1.10), encoded by AM1_RS15085.
- GTP + Adenosyl cobinamide phosphate <-> PPi + H+ + Adenosylcobinamide-GDP in the cytosol. Adenosyl cobinamide phosphate guanyltransferase (EC 2.7.7.62), encoded by AM1_RS25950.
- alpha-Ribazole + Adenosylcobinamide-GDP <-> H+ + GMP + Calomide in the cytosol. Adenosylcobalamin 5'-phosphate synthase (EC 2.7.8.26), encoded by AM1_RS07595.
- GTP + Adenosyl cobinamide <-> GDP + H+ + Adenosyl cobinamide phosphate in the cytosol. rxn04413 (EC 2.7.1.156), encoded by AM1_RS25950.
- ATP + 1-Aminopropan-2-ol + Adenosylcobyric acid <-> ADP + Phosphate + H+ + Adenosyl cobinamide in the cytosol. adenosylcobyric acid:(R)-1-aminopropan-2-ol ligase (ADP-forming) (EC 6.3.1.10), encoded by AM1_RS15085.
- 4 H2O + 4 ATP + 4 L-Glutamine + Adenosyl cobyrinate diamide <-> 4 ADP + 4 Phosphate + 4 L-Glutamate + 4 H+ + Adenosylcobyric acid in the cytosol. adenosylcobyric acid synthase (glutamine-hydrolysing) (EC 6.3.5.10), encoded by AM1_RS19185.
- ATP + L-Glutamate + tRNA-Glu -> PPi + AMP + H+ + L-Glutamyl-tRNA-Glu in the cytosol. L-Glutamate:tRNA(Glu) ligase (AMP-forming) (EC 6.1.1.17, 6.1.1.24), encoded by AM1_RS23225.
- NADPH + H+ + L-Glutamyl-tRNA-Glu <-> NADP + L-Glutamate1-semialdehyde + tRNA-Glu in the cytosol. L-glutamate-semialdehyde: NADP+ oxidoreductase(L-glutamyl-tRNA(Glu)-forming) (EC 1.2.1.70), encoded by AM1_RS26035.
- 5-Aminolevulinate <-> L-Glutamate1-semialdehyde in the cytosol. (S)-4-Amino-5-oxopentanoate 4,5-aminomutase (EC 5.4.3.8), encoded by AM1_RS02390 and AM1_RS29805.
- 2 5-Aminolevulinate -> 2 H2O + H+ + Porphobilinogen in the cytosol. 5-aminolevulinate hydro-lyase (adding 5-aminolevulinate and cyclizing; porphobilinogen-forming) (EC 4.2.1.24), encoded by AM1_RS13945 and AM1_RS21780.
- H2O + 4 Porphobilinogen -> 4 NH3 + Hydroxymethylbilane in the cytosol. porphobilinogen:(4-[2-carboxyethyl]-3-[carboxymethyl]pyrrol-2-yl)methyltransferase (hydrolysing) (EC 2.5.1.61, 4.3.1.8), encoded by AM1_RS17880.
- Hydroxymethylbilane <-> H2O + UroporphyrinogenIII in the cytosol. Hydroxymethylbilane hydro-lyase(cyclizing) (EC 4.2.1.75), encoded by AM1_RS06165 and AM1_RS21095.
- 4 H+ + UroporphyrinogenIII <-> 4 CO2 + CoproporphyrinogenIII in the cytosol. Uroporphyrinogen-III carboxy-lyase (EC 4.1.1.37), encoded by AM1_RS28565.
- 2 S-Adenosyl-L-methionine + CoproporphyrinogenIII <-> 2 CO2 + 2 L-Methionine + ProtoporphyrinogenIX + 2 5'-Deoxyadenosine in the cytosol. coproporphyrinogen-III:S-adenosyl-L-methionine oxidoreductase(decarboxylating) (EC 1.3.98.3, 1.3.99.22), encoded by AM1_RS02030.
- O2 + 2 H+ + CoproporphyrinogenIII <-> 2 H2O + 2 CO2 + ProtoporphyrinogenIX in the cytosol. Coproporphyrinogen:oxygen oxidoreductase(decarboxylating) (EC 1.3.3.3), encoded by AM1_RS05725 or AM1_RS02695.
- 3 O2 + 2 ProtoporphyrinogenIX -> 6 H2O + 2 Protoporphyrin in the cytosol. Protoporphyrinogen-IX:oxygen oxidoreductase (EC 1.3.3.4), no gene assigned.
- H2O + ATP + Mg + Protoporphyrin <-> ADP + Phosphate + 3 H+ + Mg-protoporphyrin IX in the cytosol. Magnesium-protoporphyrin IX chelatase (EC 6.6.1.1), encoded by AM1_RS22245 or (AM1_RS22005 and AM1_RS25175) or AM1_RS02320.
- Protoporphyrin + Fe2+ <-> Heme + 2 H+ in the cytosol. protoheme ferro-lyase (protoporphyrin-forming) (EC 4.99.1.1), encoded by AM1_RS32505 and AM1_RS32840 and AM1_RS08760.
- H2O + Heme + Farnesyldiphosphate <-> PPi + H+ + hemeO in the cytosol. protoheme IX farnesyltransferase (EC 2.5.1.-), encoded by AM1_RS20960.
- H+ + L-Threonine phosphate -> CO2 + (R)-1-Aminopropan-2-yl phosphate in the cytosol. L-threonine-O-3-phosphate carboxy-lyase (EC 4.1.1.81), encoded by AM1_RS26615.
- 2 H+ + Cobalt-precorrin 8 <-> Cobyrinate in the cytosol. precorrin-8X methylmutase (EC 5.4.1.2, 5.4.99.60), encoded by AM1_RS16605.
- O2 + 4 H+ + 4 Fe2+ <-> 2 H2O + 4 fe3 in the cytosol. Fe(II):oxygen oxidoreductase (EC 1.16.3.1), encoded by AM1_RS23565 and AM1_RS27680.
- Nicotinate ribonucleotide + Dimethylbenzimidazole <-> H+ + Niacin + alpha-Ribazole 5'-phosphate in the cytosol. Nicotinate-nucleotide:dimethylbenzimidazole phospho-D-ribosyltransferase (EC 2.4.2.21), encoded by AM1_RS23265.
- H2O + alpha-Ribazole 5'-phosphate -> Phosphate + alpha-Ribazole in the cytosol. alpha-ribazole 5-phosphate phosphatase (EC 3.1.3.73), no gene assigned.
- 3 H+ + Precorrin 8 <-> Hydrogenobyrinate in the cytosol. Precorrin 8X 11,12-methylmutase (EC 5.4.1.2, 5.4.99.61), encoded by AM1_RS16605.
- NAD + Precorrin 2 -> NADH + 2 H+ + Sirohydrochlorin in the cytosol. S-Adenosyl-L-methionine:uroporphyrin-III C-methyltransferase (EC 1.3.1.76), no gene assigned.
- Co2+ + Sirohydrochlorin <-> 2 H+ + Cobalt-precorrin 2 in the cytosol. sirohydrochlorin cobalt-lyase (EC 4.99.1.3), encoded by AM1_RS19770 and AM1_RS08995.
- Sirohydrochlorin + Fe2+ -> 2 H+ + Siroheme in the cytosol. S-Adenosyl-L-methionine:uroporphyrin-III C-methyltransferase (EC 4.99.1.4), no gene assigned.